One subsystem of Clostridium_innocuum_HFG2 (aitorres2/Analysis-of-Metabolic-Interactions-in-a-Synthetic-Consortium-Including-Butyrogenic-Gut-Microbes), a genome-scale metabolic model of [Clostridium] innocuum: 43 reactions and 2 genes.

reaction | equation | compartment | EC | gene rule | PMID
2,5-dioxopentanoate:NADP+ 5-oxidoreductase | H2O + NADP + 2,5-Dioxopentanoate <=> 2 H+ + 2-Oxoglutarate + NADPH | cytosol | 1.2.1.3, 1.1.1.70 | contig_9_55984_54689 | -
Acetaldehyde:NAD+ oxidoreductase | H2O + NAD + Acetaldehyde => 2 H+ + NADH + Acetate | cytosol | 1.2.1.3, 1.1.1.70 | contig_9_55984_54689 | -
3-aminopropanal:NAD+ oxidoreductase | 2 H+ + NADH + beta-Alanine <=> H2O + NAD + 3-Aminopropanal | cytosol | 1.2.1.3, 1.1.1.70 | contig_9_55984_54689 | -
D-Glyceraldehyde:NAD+ oxidoreductase | H2O + NAD + D-Glyceraldehyde => 2 H+ + NADH + Glycerate | cytosol | 1.2.1.3, 1.1.1.70 | contig_9_55984_54689 | -
4-Aminobutyraldehyde:NAD+ oxidoreductase | H2O + NADP + 4-Aminobutanal => 2 H+ + NADPH + GABA | cytosol | 1.2.1.3, 1.1.1.70 | contig_9_55984_54689 | -
Tryptamine:oxygen oxidoreductase(deaminating)(flavin-containing) | H2O + O2 + Tryptamine => H2O2 + NH3 + Indoleacetaldehyde | cytosol | 1.4.3.4, 1.4.3.9 | contig_54_19085_18015 | -
Indole-3-acetaldehyde:NAD+ oxidoreductase | H2O + NAD + Indoleacetaldehyde <=> 2 H+ + NADH + Indoleacetate | cytosol | 1.2.1.3, 1.1.1.70 | contig_9_55984_54689 | -
Tyramine:oxygen oxidoreductase(deaminating)(flavin-containing) | H2O + O2 + Tyramine => H2O2 + NH3 + 4-Hydroxyphenylacetaldehyde | cytosol | 1.4.3.4, 1.4.3.9 | contig_54_19085_18015 | -
Aminoacetone:oxygen oxidoreductase(deaminating)(flavin-containing) | H2O + O2 + Aminoacetone => H2O2 + NH3 + 2-Oxopropanal | cytosol | 1.4.3.4, 1.4.3.9 | contig_54_19085_18015 | -
ALDEHYDE DEHYDROGENASE | H2O + NAD + 2-Oxopropanal => 2 H+ + Pyruvate + NADH | cytosol | 1.2.1.3, 1.1.1.70 | contig_9_55984_54689 | -
4-[(1R)-2-Amino-1-hydroxyethyl]-1,2-benzenediol:oxygen oxidoreductase(deaminating)(flavin-containing) | H2O + O2 + Arterenol => H2O2 + NH3 + 3,4-Dihydroxymandelaldehyde | cytosol | 1.4.3.4, 1.4.3.9 | contig_54_19085_18015 | -
3,4-Dihydroxymandelaldehyde:NAD+ oxidoreductase | H2O + NAD + 3,4-Dihydroxymandelaldehyde <=> 2 H+ + NADH + Dihydroxymandelic acid | cytosol | 1.2.1.3, 1.1.1.70 | contig_9_55984_54689 | -
4-aminobutanal:NAD+ 1-oxidoreductase | H2O + NAD + 4-Aminobutanal => 2 H+ + NADH + GABA | cytosol | 1.2.1.3, 1.1.1.70 | contig_9_55984_54689 | -
Phenethylamine:oxygen oxidoreductase (deaminating) | H2O + O2 + Phenethylamine => H2O2 + NH3 + alpha-Tolualdehyde | cytosol | 1.4.3.4, 1.4.3.9 | contig_54_19085_18015 | -
5-Hydroxytryptamine:oxygen oxidoreductase(deaminating)(flavin-containing) | H2O + O2 + Serotonin => H2O2 + NH3 + 5-Hydroxyindoleacetaldehyde | cytosol | 1.4.3.4, 1.4.3.9 | contig_54_19085_18015 | -
5-Hydroxyindoleacetaldehyde:NAD+ oxidoreductase | H2O + NAD + 5-Hydroxyindoleacetaldehyde <=> 2 H+ + NADH + 5-Hydroxyindoleacetate | cytosol | 1.2.1.3, 1.1.1.70 | contig_9_55984_54689 | -
4-[(1R)-1-Hydroxy-2-(methylamino)ethyl]-1,2-benzenediol:oxygen oxidoreductase(deaminating)(flavin-containing) | H2O + O2 + L-Adrenaline => H2O2 + 3,4-Dihydroxymandelaldehyde + Methanamine | cytosol | 1.4.3.4, 1.4.3.9 | contig_54_19085_18015 | -
2-Propyn-1-al:NAD+ oxidoreductase | H2O + NAD + 2-Propyn-1-al <=> 2 H+ + NADH + Propynoate | cytosol | 1.2.1.3, 1.1.1.70 | contig_9_55984_54689 | -
D-Glucuronolactone:NAD+ oxidoreductase | 2 H2O + NAD + Glucurone => 3 H+ + NADH + D-Glucarate | cytosol | 1.2.1.3, 1.1.1.70 | contig_9_55984_54689 | -
4-Trimethylammoniobutanal:NAD+ 1-oxidoreductase | H2O + NAD + 4-Trimethylammoniobutanal <=> 2 H+ + NADH + gamma-butyrobetaine | cytosol | 1.2.1.3, 1.1.1.70 | contig_9_55984_54689 | -
(S)-Methylmalonate semialdehyde:NAD+ oxidoreductase | H2O + NAD + 3-Oxo-2-methylpropanoate <=> 2 H+ + NADH + Methylmalonate | cytosol | 1.2.1.3, 1.1.1.70 | contig_9_55984_54689 | -
N-Acetylputrescine:oxygen oxidoreductase(deaminating)(flavin-containing) | H2O + O2 + N-Acetylputrescine => H2O2 + NH3 + N4-Acetylaminobutanal | cytosol | 1.4.3.4, 1.4.3.9 | contig_54_19085_18015 | -
N4-Acetylaminobutanal:NAD+ oxidoreductase | H2O + NAD + N4-Acetylaminobutanal <=> 2 H+ + NADH + 4-Acetamidobutanoate | cytosol | 1.2.1.3, 1.1.1.70 | contig_9_55984_54689 | -
Imidazole acetaldehyde:NAD+ oxidoreductase | H2O + NAD + Imidazole acetaldehyde <=> 2 H+ + NADH + 4-Imidazoleacetate | cytosol | 1.2.1.3, 1.1.1.70 | contig_9_55984_54689 | -
4-(2-Aminoethyl)-1,2-benzenediol:oxygen oxidoreductase(deaminating)(flavin-containing) | H2O + O2 + Dopamine => H2O2 + NH3 + Protocatechuatealdehyde | cytosol | 1.4.3.4, 1.4.3.9 | contig_54_19085_18015 | -
3,4-Dihydroxyphenylacetaldehyde:NAD+ oxidoreductase | H2O + NAD + Protocatechuatealdehyde <=> 2 H+ + NADH + Homoprotocatechuate | cytosol | 1.2.1.3, 1.1.1.70 | contig_9_55984_54689 | -
3alpha,7alpha-Dihydroxy-5beta-cholestan-26-al:NAD+ oxidoreductase | H2O + NAD + 3alpha,7alpha-Dihydroxy-5beta-cholestan-26-al <=> 2 H+ + NADH + 3alpha,7alpha-Dihydroxy-5beta-cholestanate | cytosol | 1.2.1.3, 1.1.1.70 | contig_9_55984_54689 | -
N-Methylhistamine:oxygen oxidoreductase (deaminating) (copper-containing) | H2O + O2 + 3-Methylhistamine => H2O2 + NH3 + Methylimidazoleacetaldehyde | cytosol | 1.4.3.4, 1.4.3.9 | contig_54_19085_18015 | -
3-Methoxytyramine:oxygen oxidoreductase (deaminating) (copper-containing) | H2O + O2 + 3-Methoxytyramine => H2O2 + NH3 + 3-Methoxy-4-hydroxyphenylacetaldehyde | cytosol | 1.4.3.4, 1.4.3.9 | contig_54_19085_18015 | -
L-Normetanephrine:oxygen oxidoreductase (deaminating) (copper-containing) | H2O + O2 + L-Normetanephrine => H2O2 + NH3 + 3-Methoxy-4-hydroxyphenylglycolaldehyde | cytosol | 1.4.3.4, 1.4.3.9 | contig_54_19085_18015 | -
3-Methoxy-4-hydroxyphenylglycolaldehyde:NAD+ oxidoreductase | H2O + NAD + 3-Methoxy-4-hydroxyphenylglycolaldehyde <=> 2 H+ + NADH + Vanillylmandelic acid | cytosol | 1.2.1.3, 1.1.1.70 | contig_9_55984_54689 | -
L-Metanephrine:oxygen oxidoreductase (deaminating) (flavin-containing) | H2O + O2 + L-Metanephrine => H2O2 + Methanamine + 3-Methoxy-4-hydroxyphenylglycolaldehyde | cytosol | 1.4.3.4, 1.4.3.9 | contig_54_19085_18015 | -
3-Hydroxykynurenamine:oxygen oxidoreductase(deaminating)(flavin-containing) | O2 + 3-Hydroxykynurenamine => H2O2 + NH3 + Quinoline-4,8-diol | cytosol | 1.4.3.4, 1.4.3.9 | contig_54_19085_18015 | -
5-Hydroxykynurenamine:oxygen oxidoreductase(deaminating)(flavin-containing) | O2 + 5-Hydroxykynurenamine => H2O2 + NH3 + Quinoline-4,6-diol | cytosol | 1.4.3.4, 1.4.3.9 | contig_54_19085_18015 | -
Chloroacetaldehyde:NAD+ oxidoreductase | H2O + NAD + 2-Chloroethanal <=> 2 H+ + NADH + Chloroacetic acid | cytosol | 1.2.1.3, 1.1.1.70 | contig_9_55984_54689 | -
Aldehyde:NAD+ oxidoreductase | H2O + NAD + Perillaldehyde <=> 2 H+ + NADH + Perillic acid | cytosol | 1.2.1.3, 1.1.1.70 | contig_9_55984_54689 | -
1-octanal dehydrogenase (NAD+) | H2O + NAD + octanal <=> 2 H+ + NADH + octanoate | cytosol | 1.2.1.3, 1.1.1.70 | contig_9_55984_54689 | -
fatty aldehyde dehydrogenase | H2O + NAD + 1-Octanal <=> 2 H+ + NADH + octanoate | cytosol | 1.2.1.3, 1.1.1.70 | contig_9_55984_54689 | -
didemethylcitalopram:oxygen oxidoreductase(deaminating)(flavin-containing) | H2O + O2 + Didemethylcitalopram => H2O2 + NH3 + Citalopram aldehyde | cytosol | 1.4.3.4, 1.4.3.9 | contig_54_19085_18015 | -
Citalopram:oxygen oxidoreductase(deaminating)(flavin-containing) | H2O + O2 + Citalopram => H2O2 + Citalopram aldehyde + (CH3)2NH | cytosol | 1.4.3.4, 1.4.3.9 | contig_54_19085_18015 | -
Demethylcitalopram:oxygen oxidoreductase(deaminating)(flavin-containing) | H2O + O2 + Demethylcitalopram => H2O2 + Methanamine + Citalopram aldehyde | cytosol | 1.4.3.4, 1.4.3.9 | contig_54_19085_18015 | -
aldehyde dehydrogenase, putative / antiquitin, putative | H2O + NADP + Acetaldehyde => 2 H+ + NADPH + Acetate | cytosol | 1.2.1.3, 1.1.1.70 | contig_9_55984_54689 | -
3-Butyn-1-al:NAD+ oxidoreductase | H2O + NAD + 3-Butyn-1-al <=> 2 H+ + NADH + 3-Butynoate | cytosol | 1.2.1.3, 1.1.1.70 | contig_9_55984_54689 | -

Genes: contig_9_55984_54689, contig_54_19085_18015

Subsystem: putrescine degradation III